Cardiolipin Biosynthesis CL(20:5(5Z,8Z,11Z,14Z,17Z)/20:2(11Z,14Z)/20:5(5Z,8Z,11Z,14Z,17Z)/14:0) (SMP0247298)

Organism: Homo sapiens
Category: Metabolite Pathway / Metabolic

Description:
Cardiolipin (CL) is an important component of the inner mitochondrial membrane where it constitutes about 20% of the total lipid composition. It is essential for the optimal function of numerous enzymes that are involved in mitochondrial energy metabolism (Wikipedia). Cardiolipin biosynthesis occurs mainly in the mitochondria, but there also exists an alternative synthesis route for CDP-diacylglycerol that takes place in the endoplasmic reticulum. This second route may supplement this pathway. All membrane-localized enzymes are coloured dark green in the image. First, dihydroxyacetone phosphate (or glycerone phosphate) from glycolysis is used by the cytosolic enzyme glycerol-3-phosphate dehydrogenase [NAD(+)] to synthesize sn-glycerol 3-phosphate. Second, the mitochondrial outer membrane enzyme glycerol-3-phosphate acyltransferase esterifies an acyl-group to the sn-1 position of sn-glycerol 3-phosphate to form 1-acyl-sn-glycerol 3-phosphate (lysophosphatidic acid or LPA). Third, the enzyme 1-acyl-sn-glycerol-3-phosphate acyltransferase converts LPA into phosphatidic acid (PA or 1,2-diacyl-sn-glycerol 3-phosphate) by esterifying an acyl-group to the sn-2 position of the glycerol backbone. PA is then transferred to the inner mitochondrial membrane to continue cardiolipin synthesis. Fourth, magnesium-dependent phosphatidate cytidylyltransferase catalyzes the conversion of PA into CDP-diacylglycerol. Fifth, CDP-diacylglycerol--glycerol-3-phosphate 3-phosphatidyltransferase synthesizes phosphatidylglycerophosphate (PGP). Sixth, phosphatidylglycerophosphatase and protein-tyrosine phosphatase dephosphorylates PGP to form phosphatidylglycerol (PG). Last, cardiolipin synthase catalyzes the synthesis of cardiolipin by transferring a phosphatidyl group from a second CDP-diacylglycerol to PG. It requires a divalent metal cation cofactor.

Reactions among these elements:
1. Dihydroxyacetone phosphate + NADH => Glycerol 3-phosphate + NAD; catalyst: Glycerol-3-phosphate dehydrogenase [NAD(+)], cytoplasmic (GPD1)
2. Eicosapentaenoyl-CoA + Glycerol 3-phosphate => Coenzyme A + LysoPA(20:5(5Z,8Z,11Z,14Z,17Z)/0:0); catalyst: Glycerol-3-phosphate acyltransferase (GPAM)

Proteins:
Glycerol-3-phosphate dehydrogenase [NAD(+)], cytoplasmic (GPD1, P21695); 1-Acyl-sn-glycerol-3-phosphate acyltransferase epsilon (AGPAT5, Q9NUQ2); Phosphatidate cytidylyltransferase 2 (CDS2, O95674); CDP-diacylglycerol--glycerol-3-phosphate 3-phosphatidyltransferase, mitochondrial (PGS1, Q32NB8); Phosphatidylglycerophosphatase and protein-tyrosine phosphatase 1 (PTPMT1, Q8WUK0); Cardiolipin synthase (CRLS1, Q9UJA2); Glycerol-3-phosphate acyltransferase

Genes in the diagram:
GPAM

Metabolites:
Coenzyme A; Cytidine monophosphate; Cytidine triphosphate; Dihydroxyacetone phosphate; Eicosadienoyl-CoA; Eicosapentaenoyl-CoA; Glycerol 3-phosphate; Hydrogen Ion; LysoPA(20:5(5Z,8Z,11Z,14Z,17Z)/0:0); NAD; NADH; PA(20:5(5Z,8Z,11Z,14Z,17Z)/20:2(11Z,14Z)); PG(16:0/16:0); Phosphate; Pyrophosphate; Water

References:
PMID 16678169, PMID 21173190, PMID 22409430, PMID 16460752, PMID 24549054, PMID 7772607, PMID 14702039, PMID 17974005